# De Novo Triacylglycerol Biosynthesis TG(20:3(5Z,8Z,11Z)/18:1(11Z)/20:5(5Z,8Z,11Z,14Z,17Z)) (PW173700)

Organism: Rattus norvegicus
Category: Metabolic
Propagated by homology from PW024016

## Description
A triglyceride (TG, triacylglycerol, TAG, or triacylglyceride) is an ester derived from glycerol and three fatty acids. Triglycerides are the main constituents of body fat in humans and other animals, as well as vegetable fat. They are also present in the blood to enable the bidirectional transference of adipose fat and blood glucose from the liver, and are a major component of human skin oils. (Wikipedia) De novo biosynthesis of triglycerides is also known as the phosphatidic acid pathway, and it is mainly associated with the liver and adipose tissue. All membrane-localized enzymes are coloured dark green in the image. First, dihydroxyacetone phosphate (or glycerone phosphate) from glycolysis is used by the cytosolic enzyme glycerol-3-phosphate dehydrogenase [NAD(+)] to synthesize sn-glycerol 3-phosphate. Second, the mitochondrial outer membrane enzyme glycerol-3-phosphate acyltransferase esterifies an acyl-group to the sn-1 position of sn-glycerol 3-phosphate to form 1-acyl-sn-glycerol 3-phosphate (lysophosphatidic acid or LPA). The next three steps are localized to the endoplasmic reticulum membrane. The enzyme 1-acyl-sn-glycerol-3-phosphate acyltransferase converts LPA into phosphatidic acid (1,2-diacyl-sn-glycerol 3-phosphate) by esterifying an acyl-group to the sn-2 position of the glycerol backbone. Next, magnesium-dependent phosphatidate phosphatase catalyzes the conversion of phosphatidic acid into diacylglycerol. Last, the enzyme diacylglycerol O-acyltransferase synthesizes triacylglycerol from diacylglycerol and a fatty acyl-CoA.

## Reactions among these elements
1. Dihydroxyacetone phosphate + NADH => Glycerol 3-phosphate + NAD; enzyme: Glycerol-3-phosphate dehydrogenase [NAD(+)], cytoplasmic
2. Meadoyl-CoA + Glycerol 3-phosphate => Coenzyme A + LysoPA(20:3(5Z,8Z,11Z)/0:0); enzyme: Glycerol-3-phosphate acyltransferase (Gpat2)
3. LysoPA(20:3(5Z,8Z,11Z)/0:0) + cis-Vaccenoyl-CoA => Coenzyme A + PA(20:3(5Z,8Z,11Z)/18:1(11Z)); enzyme: 1-Acyl-sn-glycerol-3-phosphate acyltransferase
4. PA(20:3(5Z,8Z,11Z)/18:1(11Z)) + Water => DG(20:3(5Z,8Z,11Z)/18:1(11Z)/0:0) + Phosphate; enzyme: Phosphatidate phosphatase
5. DG(20:3(5Z,8Z,11Z)/18:1(11Z)/0:0) + Eicosapentaenoyl-CoA => TG(20:3(5Z,8Z,11Z)/18:1(11Z)/20:5(5Z,8Z,11Z,14Z,17Z)) + Coenzyme A; enzyme: Diacylglycerol O-acyltransferase

## Proteins
Glycerol-3-phosphate dehydrogenase [NAD(+)], cytoplasmic (Gpd1, Q5I0F4)

## Metabolites
cis-Vaccenoyl-CoA; Coenzyme A; DG(20:3(5Z,8Z,11Z)/18:1(11Z)/0:0); Dihydroxyacetone phosphate; Eicosapentaenoyl-CoA; Glycerol 3-phosphate; Hydrogen Ion; LysoPA(20:3(5Z,8Z,11Z)/0:0); Meadoyl-CoA; NAD; NADH; PA(20:3(5Z,8Z,11Z)/18:1(11Z)); Phosphate; TG(20:3(5Z,8Z,11Z)/18:1(11Z)/20:5(5Z,8Z,11Z,14Z,17Z)); Water